One subsystem of AGORA2 Ruminococcaceae nov ERR1022483, a genome-scale metabolic model of Ruminococcaceae nov ERR1022483, version 2.01: 10 reactions and 7 genes.

- apoprotein + CoA -> acyl carrier protein + H+ + adenosine 3,5-bismonophosphate(4-) in the cytosol. acyl-carrier protein synthase (EC 2.7.8.7), no gene assigned.
- 3-methyl-2-oxobutanoate + H2O + 5,10-Methylenetetrahydrofolate -> 2-Dehydropantoate + 5,6,7,8-Tetrahydrofolate in the cytosol. 3-methyl-2-oxobutanoate hydroxymethyltransferase (EC 2.1.2.11), encoded by ERR1022483.contigs.RAST.CDS.1663.
- 2-Dehydropantoate + H+ + NADPH <-> NADP+ + (R)-Pantoate in the cytosol. 2 dehydropantoate 2 reductase (EC 1.1.1.169), encoded by ERR1022483.contigs.RAST.CDS.1206.
- beta-alanine + ATP + (R)-Pantoate -> AMP + H+ + (R)-Pantothenate + Diphosphate in the cytosol. pantothenate synthase (EC 6.3.2.1), encoded by ERR1022483.contigs.RAST.CDS.1665.
- ATP + (R)-Pantothenate -> D-4-Phosphopantothenate + ADP + H+ in the cytosol. Pantothenate Kinase (EC 2.7.1.33), encoded by ERR1022483.contigs.RAST.CDS.2535.
- D-4-Phosphopantothenate + ATP + L-cysteine -> N-((R)-4-Phosphopantothenoyl)-L-cysteine + AMP + H+ + Diphosphate in the cytosol. Phosphopantothenate-Cysteine Ligase (EC 6.3.2.-, 6.3.2.5), encoded by ERR1022483.contigs.RAST.CDS.1491.
- N-((R)-4-Phosphopantothenoyl)-L-cysteine + H+ -> CO2 + Pantetheine 4-phosphate in the cytosol. Phosphopantothenoylcysteine Decarboxylase (EC 4.1.1.36), encoded by ERR1022483.contigs.RAST.CDS.1491 and ERR1022483.contigs.RAST.CDS.1491.
- ATP + H+ + Pantetheine 4-phosphate -> Dephospho-CoA + Diphosphate in the cytosol. Phosphopantetheine Adenylyltransferase (Ec 2.7.7.3), encoded by ERR1022483.contigs.RAST.CDS.1094.
- ATP + Dephospho-CoA -> ADP + CoA + H+ in the cytosol. Dephospho Coenzyme A Kinase (EC 2.7.1.24), encoded by ERR1022483.contigs.RAST.CDS.1936.
- D-4-Phosphopantothenate + CTP + L-cysteine -> N-((R)-4-Phosphopantothenoyl)-L-cysteine + CMP + H+ + Diphosphate in the cytosol. (R)-4-Phosphopantothenate:L-Cysteine Ligase Ec:6.3.2.5, encoded by ERR1022483.contigs.RAST.CDS.1491.

Genes: ERR1022483.contigs.RAST.CDS.1936, ERR1022483.contigs.RAST.CDS.1206, ERR1022483.contigs.RAST.CDS.1663, ERR1022483.contigs.RAST.CDS.1665, ERR1022483.contigs.RAST.CDS.2535, ERR1022483.contigs.RAST.CDS.1491, ERR1022483.contigs.RAST.CDS.1094

Subsystem: CoA synthesis